One subsystem of iLca12A_640 (Fxe/biomodels), a genome-scale metabolic model of an organism or community that the file does not name: 10 reactions and 1 gene.

1. FACOAL140(ISO), EC 6.2.1.3
   ATP + CoA + H+ + fa1 -> PPi + AMP + fa1coa  (cytoplasm)
   Genes: peg2067

2. FACOAL150(anteiso), EC 6.2.1.3
   ATP + CoA + H+ + fa4 -> PPi + AMP + fa4coa  (cytoplasm)
   Genes: peg2067

3. FACOAL150(ISO), EC 6.2.1.3
   ATP + CoA + H+ + fa3 -> PPi + AMP + fa3coa  (cytoplasm)
   Genes: peg2067

4. FACOAL160(ISO), EC 6.2.1.3
   ATP + CoA + H+ + fa6 -> PPi + AMP + fa6coa  (cytoplasm)
   Genes: peg2067

5. FACOAL170(anteiso), EC 6.2.1.3
   ATP + CoA + H+ + fa12 -> PPi + AMP + fa12coa  (cytoplasm)
   Genes: peg2067

6. FACOAL170(ISO), EC 6.2.1.3
   ATP + CoA + H+ + fa11 -> PPi + AMP + fa11coa  (cytoplasm)
   Genes: peg2067

7. fatty-acid--CoA ligase (tetradecanoate), EC 6.2.1.3
   ATP + CoA + H+ + Myristic acid -> PPi + AMP + Myristoyl-CoA  (cytoplasm)
   Genes: peg2067

8. fatty-acid--CoA ligase (octadecenoate), EC 6.2.1.3
   ATP + CoA + H+ + octadecenoate -> PPi + AMP + Octadecenoyl-CoA  (cytoplasm)
   Genes: peg2067

9. fatty-acid--CoA ligase (octadecanoate), EC 6.2.1.3
   ATP + CoA + H+ + ocdca -> PPi + AMP + strcoa  (cytoplasm)
   Genes: peg2067

10. fatty-acid--CoA ligase (hexadecenoate), peroxisomal, EC 6.2.1.3
   ATP + CoA + H+ + hexadecenoate -> PPi + AMP + Hexadecenoyl-CoA  (cytoplasm)
   Genes: peg2067

Subsystem: Fatty acid degradation regulons | Unsaturated Fatty Acid Metabolism | Carbonate Biomineralization | n-Phenylalkanoic acid degradation | Biotin biosynthesis